One subsystem of Shewanella_oneidensis_MR-1_SEED_model (yw595/SEED), a genome-scale metabolic model of Shewanella oneidensis: 3 reactions and 3 genes.
The model file names no subsystems; reactions are grouped by the subsystem or pathway that their identifiers have in BiGG, VMH, KEGG or MetaCyc, so a group may be only a fragment of its pathway.

reaction | equation | compartment | EC | gene rule | PMID
Undecaprenyl-diphosphate phosphohydrolase | H2O + Bactoprenyl diphosphate => Phosphate + H+ + Undecaprenylphosphate | cytosol | 3.6.1.27 | peg.1161orpeg.3830 | -
UDPMurAc(oyl-L-Ala-D-gamma-Glu-L-Lys-D-Ala-D-Ala):undecaprenyl- | Undecaprenylphosphate + UDP-N-acetylmuramoyl-L-alanyl-D-glutamyl-6-carboxy-L-lysyl-D-alanyl- D-alanine => UMP + Undecaprenyl-diphospho-N-acetylmuramoyl-L-alanyl-D-glutamyl-meso-2-6-diaminopimeloyl-D-alanyl-D-alanine | cytosol | 2.7.8.13 | peg.3781 | -
UDP-N-acetylglucosamine-N-acetylmuramyl-(pentapeptide)pyrophosphoryl-undecaprenol N-acetylglucosamine transferase | UDP-N-acetylglucosamine + Undecaprenyl-diphospho-N-acetylmuramoyl-L-alanyl-D-glutamyl-meso-2-6-diaminopimeloyl-D-alanyl-D-alanine => UDP + Undecaprenyl-diphospho-N-acetylmuramoyl--N-acetylglucosamine-L-ala-D-glu-meso-2-6-diaminopimeloyl-D-ala-D-ala | cytosol | 2.4.1.227 | peg.3778 | -

Genes: peg.3781, peg.3778, peg.1161orpeg.3830

Subsystem: Peptidoglycan biosynthesis